AGORA2 Helicobacter pylori NAK7: Inositol phosphate metabolism
Organism: Helicobacter pylori NAK7
3 reactions and 4 genes.
Reactions are grouped by the subsystem they have in other AGORA2 strains.

1. Inositol-1, 4, 5-Trisphosphate 3-Kinase
   ATP + 1D-myo-inositol 1,4,5-trisphosphate(6-) => ADP + H+ + 1D-myo-inositol 1,3,4,5-tetrakisphosphate(8-)  (cytoplasm)
   Genes: WP_024112158.1 or H047_RS0103005

2. myo-Inositol-hexakisphosphate 6-phosphohydrolase
   H2O + myo-inositol hexakisphosphate(12-) <=> myo-inositol 1,3,4,5,6-pentakisphosphate(10-) + phosphate  (cytoplasm)
   Genes: H047_RS0104570

3. ATP:1-phosphatidyl-1D-myo-inositol-4-phosphate 5-phosphotransferase
   ATP + 1-phosphatidyl-1D-myo-inositol 4-phosphate(3-) <=> ADP + H+ + phosphatidylinositol 4,5-bisphosphate  (cytoplasm)
   Genes: WP_024111840.1